Nucleotide sugars metabolism in Acinetobacter baumannii strain 1413216.3
Subsystem of iCN718 strain model 1413216.3, a genome-scale metabolic model of Acinetobacter baumannii strain 1413216.3. It holds 5 reactions and 1 gene.

- DTTP C10H13N2O14P3 + D-Glucose 1-phosphate + H+ → DTDPglucose + Diphosphate in the cytosol. Glucose-1-phosphate thymidylyltransferase (EC 2.7.7.24), no gene assigned.
- DTDPglucose → DTDP-4-dehydro-6-deoxy-D-glucose + H2O in the cytosol. DTDPglucose 4,6-dehydratase (EC 4.2.1.46), no gene assigned.
- DTDP-4-dehydro-6-deoxy-D-glucose → DTDP-4-dehydro-6-deoxy-L-mannose in the cytosol. DTDP-4-dehydrorhamnose 3,5-epimerase (EC 5.1.3.13), no gene assigned.
- DTDP-4-dehydro-6-deoxy-L-mannose + H+ + NADPH → DTDP-L-rhamnose + NADP+ in the cytosol. DTDP-4-dehydrorhamnose reductase (EC 1.1.1.133), no gene assigned.
- DTDPglucose ⇌ Dtdp-galactose in the cytosol. UDPglucose 4-epimerase, encoded by ABAYE1562.